A KEGG organism pathway
Organism: Faecalibacterium duncaniae JCM 31915 (Prokaryotes > Bacteria > Clostridia > Faecalibacterium)
The steps and any description are KEGG's general ones. This genome's genes are matched to them by orthology.

## Genes
mutS (GXM22_07945): DNA mismatch repair protein MutS [K03555]
GXM22_07650: endonuclease MutS2 [K07456]
mutL (GXM22_07940): DNA mismatch repair endonuclease MutL [K03572]
GXM22_08955: UvrD-helicase domain-containing protein [K03657; EC 5.6.2.4]
xseA (GXM22_07495): exodeoxyribonuclease VII large subunit [K03601; EC 3.1.11.6]
xseB (GXM22_07500): exodeoxyribonuclease VII small subunit [K03602; EC 3.1.11.6]
recJ (GXM22_04985): single-stranded-DNA-specific exonuclease RecJ [K07462; EC 3.1.-.-]
ssb (GXM22_08270): single-stranded DNA-binding protein [K03111]
GXM22_04615: single-stranded DNA-binding protein [K03111]
GXM22_07735: DNA polymerase III subunit alpha [K02337; EC 2.7.7.7]
GXM22_06255: PolC-type DNA polymerase III [K03763; EC 2.7.7.7]
dnaN (GXM22_00010): DNA polymerase III subunit beta [K02338; EC 2.7.7.7]
dnaX (GXM22_09370): DNA polymerase III subunit gamma/tau [K02343; EC 2.7.7.7]
holA (GXM22_09980): DNA polymerase III subunit delta [K02340; EC 2.7.7.7]
GXM22_00090: hypothetical protein [K02341; EC 2.7.7.7]
GXM22_04590: 3'-5' exonuclease [K02342; EC 2.7.7.7]
ligA (GXM22_07715): NAD-dependent DNA ligase LigA [K01972; EC 6.5.1.2]

This pathway is Mismatch repair - Faecalibacterium duncaniae JCM 31915.
KEGG pathway fdu03430
Class: Genetic Information Processing > Replication and repair
